A KEGG organism pathway
Organism: Acinetobacter sp. NCu2D-2 (Prokaryotes > Bacteria > other Gammaproteobacteria > Acinetobacter)
The steps and any description are KEGG's general ones. This genome's genes are matched to them by orthology.

## Reactions
- L-Aspartate => 4-Phospho-L-aspartate. ATP + L-Aspartate <=> ADP + 4-Phospho-L-aspartate (R00480, EC 2.7.2.4). Catalysed by aspartate kinase: A3K93_07560.
- Sulfate => Adenylyl sulfate. ATP + Sulfate <=> Diphosphate + Adenylyl sulfate (R00529, EC 2.7.7.4). Catalysed by sulfate adenylyltransferase subunit 1: cysN (A3K93_03555); sulfate adenylyltransferase subunit 2: A3K93_03550.
- Pyruvate + L-Aspartate 4-semialdehyde => (2S,4S)-4-Hydroxy-2,3,4,5-tetrahydrodipicolinate. L-Aspartate 4-semialdehyde + Pyruvate <=> (2S,4S)-4-Hydroxy-2,3,4,5-tetrahydrodipicolinate + H2O (R10147, EC 4.3.3.7). Catalysed by 4-hydroxy-tetrahydrodipicolinate synthase: A3K93_13010.
- (2S,4S)-4-Hydroxy-2,3,4,5-tetrahydrodipicolinate => 2,3,4,5-Tetrahydrodipicolinate. 2,3,4,5-Tetrahydrodipicolinate + NAD+ + H2O <=> (2S,4S)-4-Hydroxy-2,3,4,5-tetrahydrodipicolinate + NADH + H+ (R04198, EC 1.17.1.8). Catalysed by 4-hydroxy-tetrahydrodipicolinate reductase: A3K93_12445.
- (2S,4S)-4-Hydroxy-2,3,4,5-tetrahydrodipicolinate => 2,3,4,5-Tetrahydrodipicolinate. 2,3,4,5-Tetrahydrodipicolinate + NADP+ + H2O <=> (2S,4S)-4-Hydroxy-2,3,4,5-tetrahydrodipicolinate + NADPH + H+ (R04199, EC 1.17.1.8). Catalysed by 4-hydroxy-tetrahydrodipicolinate reductase: A3K93_12445.

## Other genes on the map
- A3K93_01430: aspartate-semialdehyde dehydrogenase [K00133; EC 1.2.1.11]

Name of this pathway: Monobactam biosynthesis - Acinetobacter sp. NCu2D-2
KEGG pathway aciu00261
Class: Metabolism > Biosynthesis of other secondary metabolites
